# 2-Acyl-sn-glycero-3-phosphoglycerol (N-C16:1) metabolism (SMP0685373)

Organism: Alistipes shahii
Category: Metabolite Pathway / Metabolic
Propagated by homology from SMP0653539

## Description
The metabolism of 1-Acyl-sn-glycero-3-phosphoethanolamine compounds represents a tightly coordinated sequence of biosynthetic and degradative processes that connect lipid metabolism with central carbon pathways such as glycolysis. The pathway typically begins with the formation of glycerol 3-phosphate, generated through the NADPH-dependent reduction of dihydroxyacetone phosphate (DHAP) by glycerol-3-phosphate dehydrogenase, linking the lipid pathway to glycolytic intermediates. This glycerol 3-phosphate then serves as a foundational scaffold for phospholipid biosynthesis. In the first acylation step, glycerol-3-phosphate acyltransferase transfers an acyl group from a corresponding acyl-CoA (such as lauroyl-, myristoyl-, or palmitoyl-CoA) to the sn-1 position, producing a lysophosphatidic acid (LysoPA) species. A second acyl chain, typically unsaturated, is added at the sn-2 position by 1-acylglycerol-3-phosphate O-acyltransferase, forming a fully acylated phosphatidic acid (PA). This PA is then activated by CDP-diglyceride synthetase using cytidine triphosphate (CTP) to yield CDP-diacylglycerol (CDP-DG), a key intermediate in the biosynthesis of phospholipids. Through the action of phosphatidylserine synthase, L-serine is incorporated to form phosphatidylserine (PS), which is subsequently decarboxylated by phosphatidylserine decarboxylase to produce phosphatidylethanolamine (PE). This PE can then undergo N-acylation of its ethanolamine headgroup, catalyzed by phospholipase A1, which transfers an additional acyl group (often saturated) from an acyl-CoA to form 1-Acyl-sn-glycero-3-phosphoethanolamine (N-acyl-PE). At this point, the N-acyl-PE molecule may function as a membrane-associated signaling or structural lipid. However, it can also be routed back into central metabolism. Glycerophosphoryl diester phosphodiesterase hydrolyzes the compound to yield 1-acyl-sn-glycerol 3-phosphate, ethanolamine, and a proton. The liberated ethanolamine is further catabolized by ethanolamine ammonia-lyase, which converts it into acetaldehyde and ammonia. Acetaldehyde is then oxidized by acetaldehyde dehydrogenase in the presence of NAD⁺ and Coenzyme A to form acetyl-CoA, a core metabolic intermediate that feeds directly into the TCA cycle or glycolysis via the acetyl-CoA.